# Histidine metabolism - Bifidobacterium animalis subsp. lactis ATCC 27673
KEGG pathway banl00340
Organism: Bifidobacterium animalis subsp. lactis ATCC 27673 (Prokaryotes > Bacteria > Actinomycetota > Bifidobacterium)
Genes are placed on KEGG's reference pathway by orthology. The organism may not use every step.
Class: Metabolism > Amino acid metabolism

## Histidine biosynthesis, PRPP => histidine (module M00026, partly present)
Step 1: 5-Phospho-alpha-D-ribose 1-diphosphate <=> 1-(5-Phospho-D-ribosyl)-ATP. 1-(5-Phospho-D-ribosyl)-ATP + Diphosphate <=> ATP + 5-Phospho-alpha-D-ribose 1-diphosphate (R01071, EC 2.4.2.17). Catalysed by ATP phosphoribosyltransferase: hisG (BLAC_04045).
Step 2: 1-(5-Phospho-D-ribosyl)-ATP => Phosphoribosyl-AMP. 1-(5-Phospho-D-ribosyl)-ATP + H2O <=> Phosphoribosyl-AMP + Diphosphate (R04035, EC 3.6.1.31). Catalysed by phosphoribosyl-ATP pyrophosphohydrolase: hisE (BLAC_04040).
Step 3: Phosphoribosyl-AMP => 5-(5-Phospho-D-ribosylaminoformimino)-1-(5-phosphoribosyl)-imidazole-4-carboxamide. Phosphoribosyl-AMP + H2O <=> 5-(5-Phospho-D-ribosylaminoformimino)-1-(5-phosphoribosyl)-imidazole-4-carboxamide (R04037, EC 3.5.4.19). Catalysed by phosphoribosyl-AMP cyclohydrolase: hisI (BLAC_03985).
Step 4: 5-(5-Phospho-D-ribosylaminoformimino)-1-(5-phosphoribosyl)-imidazole-4-carboxamide <=> N-(5'-Phospho-D-1'-ribulosylformimino)-5-amino-1-(5''-phospho-D-ribosyl)-4-imidazolecarboxamide (R04640, EC 5.3.1.16). Catalysed by phosphoribosyl isomerase A: BLAC_06155.
Step 5: N-(5'-Phospho-D-1'-ribulosylformimino)-5-amino-1-(5''-phospho-D-ribosyl)-4-imidazolecarboxamide => D-erythro-1-(Imidazol-4-yl)glycerol 3-phosphate. N-(5'-Phospho-D-1'-ribulosylformimino)-5-amino-1-(5''-phospho-D-ribosyl)-4-imidazolecarboxamide + L-Glutamine <=> D-erythro-1-(Imidazol-4-yl)glycerol 3-phosphate + 1-(5'-Phosphoribosyl)-5-amino-4-imidazolecarboxamide + L-Glutamate (R04558, EC 4.3.2.10). Catalysed by imidazole glycerol-phosphate synthase subunit HisF: BLAC_03980; imidazole glycerol-phosphate synthase subunit HisH: hisH (BLAC_06160).
Step 6: D-erythro-1-(Imidazol-4-yl)glycerol 3-phosphate => 3-(Imidazol-4-yl)-2-oxopropyl phosphate. D-erythro-1-(Imidazol-4-yl)glycerol 3-phosphate <=> 3-(Imidazol-4-yl)-2-oxopropyl phosphate + H2O (R03457, EC 4.2.1.19). Catalysed by imidazoleglycerol-phosphate dehydratase: hisB (BLAC_06170).
Step 7: 3-(Imidazol-4-yl)-2-oxopropyl phosphate <=> L-Histidinol phosphate. L-Histidinol phosphate + 2-Oxoglutarate <=> 3-(Imidazol-4-yl)-2-oxopropyl phosphate + L-Glutamate (R03243, EC 2.6.1.9). Catalysed by histidinol-phosphate aminotransferase: BLAC_06175.
Step 8: L-Histidinol phosphate => L-Histidinol. Reaction R03013. No gene is listed for this step.
Step 9: L-Histidinol => L-Histidinal. L-Histidinol + NAD+ <=> L-Histidinal + NADH + H+ (R03012, EC 1.1.1.23). Catalysed by histidinol dehydrogenase: hisD (BLAC_06180).
Step 10: L-Histidinal => L-Histidine. L-Histidinal + H2O + NAD+ <=> L-Histidine + NADH + H+ (R01163, EC 1.1.1.23). Catalysed by histidinol dehydrogenase: hisD.

## Further reactions
  gamma-L-Glutamyl-S-(hercyn-2-yl)-L-cysteine S-oxide => S-(Hercyn-2-yl)-L-cysteine S-oxide. gamma-L-Glutamyl-S-(hercyn-2-yl)-L-cysteine S-oxide + H2O <=> S-(Hercyn-2-yl)-L-cysteine S-oxide + L-Glutamate (R11021, EC 3.5.1.118). Catalysed by gamma-glutamyl hercynylcysteine S-oxide hydrolase: BLAC_07645.
